# Metabolic pathways - Chamaea fasciata (wrentit) (part 10 of 10)
KEGG pathway cfai01100
Organism: Chamaea fasciata (wrentit) (Eukaryotes > Animals > Birds > Passeriformes)
Projected from a reference pathway through KEGG orthologs, so not all of it need apply to this organism.
Only part of this genome's gene assignments is listed here.

## Further reactions
  Phosphatidylinositol-3,4,5-trisphosphate <=> 1-Phosphatidyl-D-myo-inositol 4,5-bisphosphate. Phosphatidylinositol-3,4,5-trisphosphate + H2O <=> 1-Phosphatidyl-D-myo-inositol 4,5-bisphosphate + Orthophosphate (R04513, EC 3.1.3.67). Catalysed by phosphatidylinositol-3,4,5-trisphosphate 3-phosphatase and dual-specificity protein phosphatase PTEN: PTEN.
  Phosphatidylinositol-3,4,5-trisphosphate <=> 1-Phosphatidyl-D-myo-inositol 4,5-bisphosphate. ATP + 1-Phosphatidyl-D-myo-inositol 4,5-bisphosphate <=> ADP + Phosphatidylinositol-3,4,5-trisphosphate (R04545, EC 2.7.1.153). Catalysed by phosphatidylinositol-4,5-bisphosphate 3-kinase catalytic subunit alpha/beta/delta: PIK3CA (136295174), PIK3CB (136295427), PIK3CD (136300494); phosphatidylinositol-4,5-bisphosphate 3-kinase catalytic subunit gamma: PIK3CG (136289262).
  D-Galactosyl-N-acetyl-D-galactosaminyl-(N-acetylneuraminyl)-D-galactosyl-D-glucosylceramide <=> N-Acetyl-D-galactosaminyl-(N-acetylneuraminyl)-D-galactosyl-D-glucosylceramide. D-Galactosyl-N-acetyl-D-galactosaminyl-(N-acetylneuraminyl)-D-galactosyl-D-glucosylceramide + H2O <=> N-Acetyl-D-galactosaminyl-(N-acetylneuraminyl)-D-galactosyl-D-glucosylceramide + D-Galactose (R04633, EC 3.2.1.23). Catalysed by beta-galactosidase: GLB1.
  GM3 <=> Lactosylceramide. Lactosylceramide + N-Acetylneuraminate <=> GM3 + H2O (R03491, EC 3.2.1.18). Catalysed by sialidase-2/3/4: NEU4, NEU2, NEU3.
  21-Deoxycortisol <=> 11beta-Hydroxyprogesterone. 21-Deoxycortisol + [Oxidized NADPH---hemoprotein reductase] + H2O <=> 11beta-Hydroxyprogesterone + [Reduced NADPH---hemoprotein reductase] + Oxygen (R04852, EC 1.14.14.19). Catalysed by steroid 17alpha-monooxygenase / 17alpha-hydroxyprogesterone deacetylase: CYP17A1.
  5-Hydroxyindoleacetaldehyde <=> 5-Hydroxyindoleacetate. 5-Hydroxyindoleacetaldehyde + NAD+ + H2O <=> 5-Hydroxyindoleacetate + H+ + NADH (R04903, EC 1.2.1.3). Catalysed by aldehyde dehydrogenase (NAD+): ALDH2, 136299824; aldehyde dehydrogenase family 9 member A1: ALDH9A1; aldehyde dehydrogenase family 7 member A1: ALDH7A1.
  5-Hydroxyindoleacetaldehyde <=> 5-Hydroxyindoleacetate. 5-Hydroxyindoleacetaldehyde + Oxygen + H2O <=> 5-Hydroxyindoleacetate + Hydrogen peroxide (R04904, EC 1.2.3.1). Catalysed by aldehyde oxidase: AOX1.
  5-Hydroxykynurenamine <=> 5-Hydroxykynurenine. 5-Hydroxykynurenamine + CO2 <=> 5-Hydroxykynurenine (R04909, EC 4.1.1.28). Catalysed by aromatic-L-amino-acid/L-tryptophan decarboxylase: DDC.
  Se-Methyl-L-selenocysteine <=> Methaneselenol. Se-Methyl-L-selenocysteine + H2O <=> Pyruvate + Ammonia + Methaneselenol (R09366, EC 4.4.1.13). Catalysed by kynurenine---oxoglutarate transaminase / cysteine-S-conjugate beta-lyase / glutamine---phenylpyruvate transaminase: KYAT3, KYAT1.
  L-Selenocystathionine <=> Selenohomocysteine. L-Selenocystathionine + H2O <=> Selenohomocysteine + Ammonia + Pyruvate (R04941, EC 4.4.1.13). Catalysed by kynurenine---oxoglutarate transaminase / cysteine-S-conjugate beta-lyase / glutamine---phenylpyruvate transaminase: KYAT3, KYAT1.
  Selenohomocysteine <=> L-Selenomethionine. Selenohomocysteine + 5-Methyltetrahydropteroyltri-L-glutamate <=> L-Selenomethionine + Tetrahydropteroyltri-L-glutamate (R09365, EC 2.1.1.13). Catalysed by 5-methyltetrahydrofolate--homocysteine methyltransferase: MTR.
  D-Urobilinogen <=> Bilirubin beta-diglucuronide. Bilirubin beta-diglucuronide + 2 H2O + 3 Reduced acceptor <=> D-Urobilinogen + 2 D-Glucuronate + 3 Acceptor (R04979, EC 3.2.1.31). Catalysed by beta-glucuronidase: GUSB.
  GA1 <=> GA2. GA1 + H2O <=> GA2 + D-Galactose (R05112, EC 3.2.1.23). Catalysed by beta-galactosidase: GLB1.
  trans-3-Chloroacrylic acid <=> trans-3-Chloroallyl aldehyde. trans-3-Chloroallyl aldehyde + H2O <=> trans-3-Chloroacrylic acid + 2 H+ (R05237, EC 1.2.1.3). Catalysed by aldehyde dehydrogenase (NAD+): ALDH2, 136299824.
  trans-3-Chloroallyl aldehyde <=> trans-3-Chloro-2-propene-1-ol. trans-3-Chloro-2-propene-1-ol + NAD+ <=> trans-3-Chloroallyl aldehyde + NADH + H+ (R05233, EC 1.1.1.1). Catalysed by S-(hydroxymethyl)glutathione dehydrogenase / alcohol dehydrogenase: 136291353.
  cis-3-Chloroacrylic acid <=> cis-3-Chloroallyl aldehyde. cis-3-Chloroallyl aldehyde + H2O <=> cis-3-Chloroacrylic acid + 2 H+ (R05238, EC 1.2.1.3). Catalysed by aldehyde dehydrogenase (NAD+): ALDH2, 136299824.
  cis-3-Chloroallyl aldehyde <=> cis-3-Chloro-2-propene-1-ol. cis-3-Chloro-2-propene-1-ol + NAD+ <=> cis-3-Chloroallyl aldehyde + NADH + H+ (R05234, EC 1.1.1.1). Catalysed by S-(hydroxymethyl)glutathione dehydrogenase / alcohol dehydrogenase: 136291353.
  Chloroacetic acid <=> Chloroacetaldehyde. Chloroacetaldehyde + NAD+ + H2O <=> Chloroacetic acid + NADH + H+ (R05286, EC 1.2.1.3). Catalysed by aldehyde dehydrogenase (NAD+): ALDH2, 136299824.
  cis-2-Chloro-4-carboxymethylenebut-2-en-1,4-olide <=> 2-Chloromaleylacetate. cis-2-Chloro-4-carboxymethylenebut-2-en-1,4-olide + H2O <=> 2-Chloromaleylacetate (R05511, EC 3.1.1.45). Catalysed by carboxymethylenebutenolidase: CMBL, 136302495.
  1-Phosphatidyl-1D-myo-inositol 3,5-bisphosphate <=> 1-Phosphatidyl-1D-myo-inositol 3-phosphate. ATP + 1-Phosphatidyl-1D-myo-inositol 3-phosphate <=> ADP + 1-Phosphatidyl-1D-myo-inositol 3,5-bisphosphate (R05802, EC 2.7.1.150). Catalysed by 1-phosphatidylinositol-3-phosphate 5-kinase: PIKFYVE (136293255).
  GD1a <=> GM1b. CMP-N-acetylneuraminate + GM1b <=> CMP + GD1a (R05959, EC 2.4.3.7). Catalysed by N-acetylgalactosaminide alpha-2,6-sialyltransferase (sialyltransferase 7D): ST6GALNAC4; N-acetylgalactosaminide alpha-2,6-sialyltransferase (sialyltransferase 7E): ST6GALNAC5 (136294659).
  Forssman antigen <=> Globoside. H2O + Forssman antigen <=> N-Acetyl-D-galactosamine + Globoside (R05966, EC 3.2.1.49). Catalysed by alpha-N-acetylgalactosaminidase: NAGA (136289621).
  Type IA glycolipid <=> IV2Fuc-Lc4Cer. UDP-N-acetyl-D-galactosamine + IV2Fuc-Lc4Cer <=> UDP + Type IA glycolipid (R06167, EC 2.4.1.40). Catalysed by histo-blood group ABO system transferase: 136301864.
  Type II A antigen <=> IV2Fuc-nLc4Cer. UDP-N-acetyl-D-galactosamine + IV2Fuc-nLc4Cer <=> UDP + Type II A antigen (R06187, EC 2.4.1.40). Catalysed by histo-blood group ABO system transferase: 136301864.
  Type IIIH glycolipid <=> Type IIIA glycolipid. UDP-N-acetyl-D-galactosamine + Type IIIH glycolipid <=> UDP + Type IIIA glycolipid (R06197, EC 2.4.1.40). Catalysed by histo-blood group ABO system transferase: 136301864.
  20-HETE <=> Arachidonate. Arachidonate + [Reduced NADPH---hemoprotein reductase] + Oxygen <=> 20-HETE + [Oxidized NADPH---hemoprotein reductase] + H2O (R07041, EC 1.14.14.80). Catalysed by long-chain fatty acid omega-monooxygenase: CYP2U1 (136291307).
  11H-14,15-EETA <=> 15(S)-HPETE. 15(S)-HPETE <=> 11H-14,15-EETA (R07043, EC 1.14.14.1). Catalysed by cytochrome P450 family 2 subfamily J: 136294805, 136294806.
  15(S)-HPETE <=> 15H-11,12-EETA (R07042, EC 1.14.14.1). Catalysed by cytochrome P450 family 2 subfamily J: 136294805, 136294806.
  15H-11,12-EETA <=> 11,12,15-THETA. 15H-11,12-EETA + H2O <=> 11,12,15-THETA (R07044, EC 1.14.14.1). Catalysed by cytochrome P450 family 2 subfamily J: 136294805, 136294806.
  11H-14,15-EETA <=> 11,14,15-THETA. 11H-14,15-EETA + H2O <=> 11,14,15-THETA (R07045, EC 1.14.14.1). Catalysed by cytochrome P450 family 2 subfamily J: 136294805, 136294806.
  19(S)-HETE <=> Arachidonate. Arachidonate + [Reduced NADPH---hemoprotein reductase] + Oxygen <=> 19(S)-HETE + [Oxidized NADPH---hemoprotein reductase] + H2O (R07046, EC 1.14.14.1, 1.14.14.80). Catalysed by cytochrome P450 family 2 subfamily J: 136294805, 136294806; long-chain fatty acid omega-monooxygenase: CYP2U1.
  9(10)-EpOME <=> Linoleate. Linoleate + Oxygen + NADPH + H+ <=> 9(10)-EpOME + NADP+ + H2O (R07055, EC 1.14.14.1). Catalysed by cytochrome P450 family 2 subfamily J: 136294805, 136294806; cytochrome P450 family 3 subfamily A: 136297912.
  12(13)-EpOME <=> Linoleate. Linoleate + Oxygen + NADPH + H+ <=> 12(13)-EpOME + NADP+ + H2O (R07056, EC 1.14.14.1). Catalysed by cytochrome P450 family 2 subfamily J: 136294805, 136294806; cytochrome P450 family 3 subfamily A: 136297912.
  1-(1-Alkenyl)-sn-glycero-3-phosphoethanolamine <=> O-1-Alk-1-enyl-2-acyl-sn-glycero-3-phosphoethanolamine. O-1-Alk-1-enyl-2-acyl-sn-glycero-3-phosphoethanolamine + H2O <=> 1-(1-Alkenyl)-sn-glycero-3-phosphoethanolamine + Carboxylate (R07379, EC 3.1.1.4). Catalysed by secretory phospholipase A2: 136285847, PLA2G12A, PLA2G12B, PLA2G10, PLA2G1B, 136300563, 136300564; phospholipase B1, membrane-associated: PLB1; cytosolic phospholipase A2: PLA2G4A; calcium-independent phospholipase A2: PLA2G6.
  1-(1-Alkenyl)-sn-glycero-3-phosphoethanolamine <=> 1-(1-Alkenyl)-sn-glycerol. 1-(1-Alkenyl)-sn-glycero-3-phosphoethanolamine + H2O <=> 1-(1-Alkenyl)-sn-glycerol + Ethanolamine phosphate (R07380, EC 3.1.4.-). Catalysed by ectonucleotide pyrophosphatase/phosphodiesterase family member 6: ENPP6 (136291144).
  1-(1-Alkenyl)-sn-glycero-3-phosphoethanolamine <=> 1-(1-Alkenyl)-sn-glycero-3-phosphate. 1-(1-Alkenyl)-sn-glycero-3-phosphoethanolamine + H2O <=> 1-(1-Alkenyl)-sn-glycero-3-phosphate + Ethanolamine (R07388, EC 3.1.4.39). Catalysed by ectonucleotide pyrophosphatase/phosphodiesterase family member 2: ENPP2 (136285570); lysophospholipase D: GDPD1 (136299859).
  4-Fluoromuconolactone <=> 2-Maleylacetate. 4-Fluoromuconolactone + H2O <=> 2-Maleylacetate + Hydrofluoric acid (R08121, EC 3.1.1.45). Catalysed by carboxymethylenebutenolidase: CMBL, 136302495.
  9-cis-Retinal <=> 9-cis-Retinoic acid. 9-cis-Retinal + Oxygen + H2O <=> 9-cis-Retinoic acid + Hydrogen peroxide (R08384, EC 1.2.3.1). Catalysed by aldehyde oxidase: AOX1.
  9-cis-Retinal <=> 9-cis-Retinoic acid. 9-cis-Retinal + NAD+ + H2O <=> 9-cis-Retinoic acid + NADH + H+ (R08385, EC 1.2.1.36). Catalysed by retinal dehydrogenase: ALDH1A1, ALDH1A2, ALDH1A3.
  Allopregnanolone <=> 5alpha-Pregnane-3alpha,17alpha-diol-20-one. Allopregnanolone + [Reduced NADPH---hemoprotein reductase] + Oxygen <=> 5alpha-Pregnane-3alpha,17alpha-diol-20-one + [Oxidized NADPH---hemoprotein reductase] + H2O (R13213, EC 1.14.14.19). Catalysed by steroid 17alpha-monooxygenase / 17alpha-hydroxyprogesterone deacetylase: CYP17A1.
  N-Acetyl-D-galactosamine <=> N-Acetyl-alpha-D-galactosamine 1-phosphate. N-Acetyl-D-galactosamine + ATP <=> N-Acetyl-alpha-D-galactosamine 1-phosphate + ADP (R08967, EC 2.7.1.157). Catalysed by N-acetylgalactosamine kinase: GALK2 (136296901).
  Links Long-chain acyl-CoA and CoA. Long-chain acyl-CoA + H2O <=> Long-chain fatty acid + CoA (R09450, EC 3.1.2.2). Catalysed by acyl-coenzyme A thioesterase 7: ACOT7; acyl-coenzyme A thioesterase MBLAC2: MBLAC2 (136288301).
  Phosphatidylinositol-3,4,5-trisphosphate <=> 1-Phosphatidyl-1D-myo-inositol 3,4-bisphosphate. Phosphatidylinositol-3,4,5-trisphosphate + H2O <=> 1-Phosphatidyl-1D-myo-inositol 3,4-bisphosphate + Orthophosphate (R09827, EC 3.1.3.36, 3.1.3.86). Catalysed by inositol polyphosphate 5-phosphatase INPP5B/F: OCRL, INPP5B; phosphatidylinositol-3,4,5-trisphosphate 5-phosphatase 1: INPP5D (136295502); phosphatidylinositol-3,4,5-trisphosphate 5-phosphatase 2: 136288682, INPPL1 (136305689); inositol polyphosphate 5-phosphatase INPP5E: INPP5E; synaptojanin: SYNJ2, SYNJ1.
  Leukotriene C4 <=> Leukotriene D4. Leukotriene C4 + H2O <=> Leukotriene D4 + L-Glutamate (R09875, EC 3.4.19.14). Catalysed by gamma-glutamyltranspeptidase / glutathione hydrolase / leukotriene-C4 hydrolase: GGT1, GGT5.
  2,3-Epoxymenaquinone <=> Menaquinol. 2,3-Epoxymenaquinone + Gla protein + H2O <=> Menaquinol + Gla protein precursor + CO2 + Oxygen (R09991, EC 4.1.1.90). Catalysed by vitamin K-dependent gamma-carboxylase: GGCX.
  2,3-Epoxymenaquinone <=> Menaquinone. 2,3-Epoxymenaquinone + Dithiothreitol <=> Menaquinone + Oxidized dithiothreitol + H2O (R09992, EC 1.17.4.4). Catalysed by vitamin-K-epoxide reductase (warfarin-sensitive): VKORC1L1.
  N-Acetylaspartylglutamylglutamate <=> N-Acetylaspartylglutamate. N-Acetylaspartylglutamylglutamate + H2O <=> N-Acetylaspartylglutamate + L-Glutamate (R10688, EC 3.4.17.21). Catalysed by glutamate carboxypeptidase II (folate hydrolase 1): 136285037.
  N-Acetylaspartylglutamate <=> N-Acetyl-L-aspartate. N-Acetylaspartylglutamate + H2O <=> N-Acetyl-L-aspartate + L-Glutamate (R10687, EC 3.4.17.21). Catalysed by glutamate carboxypeptidase II (folate hydrolase 1): 136285037.
  Very-long-chain (3R)-3-hydroxyacyl-CoA <=> Very-long-chain 3-oxoacyl-CoA. Very-long-chain (3R)-3-hydroxyacyl-CoA + NADP+ <=> Very-long-chain 3-oxoacyl-CoA + NADPH + H+ (R10826, EC 1.1.1.330). Catalysed by 17beta-estradiol 17-dehydrogenase / very-long-chain 3-oxoacyl-CoA reductase: HSD17B12.
  Very-long-chain (3R)-3-hydroxyacyl-CoA <=> Very-long-chain trans-2,3-dehydroacyl-CoA. Very-long-chain (3R)-3-hydroxyacyl-CoA <=> Very-long-chain trans-2,3-dehydroacyl-CoA + H2O (R10827, EC 4.2.1.134). Catalysed by very-long-chain (3R)-3-hydroxyacyl-CoA dehydratase: HACD4 (136288057), HACD2 (136293468), HACD3 (136296673), HACD1 (136298068).
  1-Phosphatidyl-1D-myo-inositol 3,5-bisphosphate <=> 1-Phosphatidyl-1D-myo-inositol 5-phosphate. 1-Phosphatidyl-1D-myo-inositol 3,5-bisphosphate + H2O <=> 1-Phosphatidyl-1D-myo-inositol 5-phosphate + Orthophosphate (R10928, EC 3.1.3.95). Catalysed by myotubularin: MTM1; myotubularin-related protein 1/2: MTMR2 (136285060), MTMR1 (136300319); myotubularin-related protein 3/4: MTMR3 (136298873), MTMR4 (136300075); myotubularin-related protein 6/7/8: MTMR6 (136285130), MTMR7 (136291110), MTMR8 (136300180); myotubularin-related protein 14: MTMR14 (136296600).
  1-Phosphatidyl-1D-myo-inositol 5-phosphate <=> 1-Phosphatidyl-D-myo-inositol 4,5-bisphosphate. ATP + 1-Phosphatidyl-1D-myo-inositol 5-phosphate <=> ADP + 1-Phosphatidyl-D-myo-inositol 4,5-bisphosphate (R05803, EC 2.7.1.149). Catalysed by 1-phosphatidylinositol-5-phosphate 4-kinase: PIP4K2A (136298335), PIP4K2B (136302041), PIP4K2C (136303813).
  (S)-2-Aminobutanoate <=> 2-Oxobutanoate. (S)-2-Aminobutanoate + 2-Oxoglutarate <=> 2-Oxobutanoate + L-Glutamate (R10991, EC 2.6.1.42). Catalysed by branched-chain amino acid aminotransferase: BCAT1.
  (S)-2-Aminobutanoate <=> 2-Oxobutanoate. L-Alanine + 2-Oxobutanoate <=> Pyruvate + (S)-2-Aminobutanoate (R10992, EC 2.6.1.44). Catalysed by alanine-glyoxylate transaminase / (R)-3-amino-2-methylpropionate-pyruvate transaminase: AGXT2.
  (S)-2-Aminobutanoate <=> gamma-L-Glutamyl-L-2-aminobutyrate. ATP + L-Glutamate + (S)-2-Aminobutanoate <=> ADP + Orthophosphate + gamma-L-Glutamyl-L-2-aminobutyrate (R10993, EC 6.3.2.2). Catalysed by glutamate---cysteine ligase catalytic subunit: GCLC; glutamate---cysteine ligase regulatory subunit: GCLM.
  gamma-L-Glutamyl-L-2-aminobutyrate <=> Ophthalmate. ATP + gamma-L-Glutamyl-L-2-aminobutyrate + Glycine <=> ADP + Orthophosphate + Ophthalmate (R10994, EC 6.3.2.3). Catalysed by glutathione synthase: GSS.
  1-Phosphatidyl-1D-myo-inositol 3,5-bisphosphate <=> 1-Phosphatidyl-1D-myo-inositol 3-phosphate. 1-Phosphatidyl-1D-myo-inositol 3,5-bisphosphate + H2O <=> 1-Phosphatidyl-1D-myo-inositol 3-phosphate + Orthophosphate (R12124, EC 3.1.3.-). Catalysed by phosphatidylinositol 3,5-bisphosphate 5-phosphatase: FIG4 (136287069).
  Polyprenol <=> Dolichol. Dolichol + NADP+ <=> Polyprenol + NADPH + H+ (R12299, EC 1.3.1.94). Catalysed by 3-oxo-5-alpha-steroid 4-dehydrogenase 3 / polyprenol reductase: SRD5A3.
  Dolichol <=> Dolichyl phosphate. CTP + Dolichol <=> CDP + Dolichyl phosphate (R01018, EC 2.7.1.108). Catalysed by dolichol kinase: DOLK (136299535).
  Dolichol <=> Dolichal. Dolichol + NADP+ <=> Dolichal + NADPH + H+ (R13403, EC 1.1.1.441). Catalysed by polyprenol dehydrogenase [NAD(P)H]: DHRSX (136285376).
  Dolichal <=> ditrans,polycis-Polyprenal. Dolichal + NADP+ <=> ditrans,polycis-Polyprenal + NADPH + H+ (R13444, EC 1.3.1.94). Catalysed by 3-oxo-5-alpha-steroid 4-dehydrogenase 3 / polyprenol reductase: SRD5A3.
  C22972 <=> C22966 + Hexadecanoic acid. C22972 + H2O <=> C22966 + Hexadecanoic acid (R12687, EC 3.-.-.-). Catalysed by GPI inositol-deacylase: PGAP1.
  C22966 <=> C22967. C22966 + H2O <=> C22967 + Unsaturated fatty acid (R13395, EC 3.1.1.-). Catalysed by post-GPI attachment to proteins factor 3: PGAP3.
  Globo-H <=> Globo-A. Globo-H + UDP-N-acetyl-D-galactosamine <=> Globo-A + UDP (R13171, EC 2.4.1.40). Catalysed by histo-blood group ABO system transferase: 136301864.
  Globo-H <=> Globo-B. Globo-H + UDP-D-galactose <=> Globo-B + UDP (R13172, EC 2.4.1.37). Catalysed by histo-blood group ABO system transferase: 136301864.
  5alpha-Pregnane-3,20-dione <=> 5alpha-Pregnan-17alpha-ol-3,20-dione. 5alpha-Pregnane-3,20-dione + [Reduced NADPH---hemoprotein reductase] + Oxygen <=> 5alpha-Pregnan-17alpha-ol-3,20-dione + [Oxidized NADPH---hemoprotein reductase] + H2O (R13212, EC 1.14.14.19). Catalysed by steroid 17alpha-monooxygenase / 17alpha-hydroxyprogesterone deacetylase: CYP17A1.
  (GlcN)1 (Man)3 (EtN)2 (P)2 (protein)1 (Ino-P)1 <=> (GalNAc)1 (GlcN)1 (Man)3 (EtN)2 (P)2 (protein)1 (Ino-P)1. UDP-N-acetyl-D-galactosamine + G13046 <=> UDP + G13350 (R13390). Catalysed by post-GPI attachment to proteins factor 4: PGAP4 (136288546).
  Polyprenol <=> ditrans,polycis-Polyprenal. Polyprenol + NAD+ <=> ditrans,polycis-Polyprenal + NADH + H+ (R13402, EC 1.1.1.441). Catalysed by polyprenol dehydrogenase [NAD(P)H]: DHRSX.
  21-Deoxycortisol <=> 11beta-Hydroxyandrost-4-ene-3,17-dione. 21-Deoxycortisol + [Reduced NADPH---hemoprotein reductase] + Oxygen <=> 11beta-Hydroxyandrost-4-ene-3,17-dione + Acetate + [Oxidized NADPH---hemoprotein reductase] + H2O (R13460, EC 1.14.14.32). Catalysed by steroid 17alpha-monooxygenase / 17alpha-hydroxyprogesterone deacetylase: CYP17A1.
  Acyl-[acyl-carrier protein] + Malonyl-[acyl-carrier protein] <=> 3-Oxoacyl-[acyl-carrier protein] + CO2 + Acyl-carrier protein (R02768, EC 2.3.1.179). Catalysed by 3-oxoacyl-[acyl-carrier-protein] synthase II: OXSM.

## Other genes on the map
  UQCRFS1 (136295900): ubiquinol-cytochrome c reductase iron-sulfur subunit [K00411; EC 7.1.1.8]
  CYC1 (136306003): ubiquinol-cytochrome c reductase cytochrome c1 subunit [K00413]
  UQCRC1 (136296274): ubiquinol-cytochrome c reductase core subunit 1 [K00414]
  UQCRC2 (136297647): ubiquinol-cytochrome c reductase core subunit 2 [K00415]
  UQCRH (136294719): ubiquinol-cytochrome c reductase subunit 6 [K00416]
  UQCRQ (136297373): ubiquinol-cytochrome c reductase subunit 8 [K00418]
  UQCR10 (136298699): ubiquinol-cytochrome c reductase subunit 9 [K00419]
  SCD5 (136291473): stearoyl-CoA desaturase (Delta-9 desaturase) [K00507; EC 1.14.19.1]
  SCD (136294014): stearoyl-CoA desaturase (Delta-9 desaturase) [K00507; EC 1.14.19.1]
  ST6GAL2 (136285465): beta-galactoside alpha-2,6-sialyltransferase (sialyltransferase 2) [K00779; EC 2.4.3.1]
  ATP4B (136285487): H+/K+-exchanging ATPase subunit beta [K01543; EC 7.2.2.19]
  ATP12A (136300753): non-gastric H+/K+-exchanging ATPase [K01544; EC 7.2.2.19]
  ATP5PB (136300951): F-type H+-transporting ATPase subunit b [K02127]
  ATP5MC3 (136293290): F-type H+-transporting ATPase subunit c [K02128]
  ATP5MC1 (136301970): F-type H+-transporting ATPase subunit c [K02128]
  ATP5ME (136288924): F-type H+-transporting ATPase subunit e [K02129]
  ATP5MF (136297973): F-type H+-transporting ATPase subunit f [K02130]
  ATP5F1A (136288100): F-type H+-transporting ATPase subunit alpha [K02132]
  ATP5F1B (136303794): F-type H+-transporting ATPase subunit beta [K02133; EC 7.1.2.2]
  ATP5F1D (136302399): F-type H+-transporting ATPase subunit delta [K02134]
  ATP5F1E (136298248): F-type H+-transporting ATPase subunit epsilon [K02135]
  ATP5F1C (136289182): F-type H+-transporting ATPase subunit gamma [K02136]
  ATP5PO (136286152): F-type H+-transporting ATPase subunit O [K02137]
  ATP5PD (136299267): F-type H+-transporting ATPase subunit d [K02138]
  ATP5MG (136300769): F-type H+-transporting ATPase subunit g [K02140]
  ATP6V1H (136288361): V-type H+-transporting ATPase subunit H [K02144]
  ATP6V1A (136284874): V-type H+-transporting ATPase subunit A [K02145; EC 7.1.2.2]
  136303100: V-type H+-transporting ATPase subunit A [K02145; EC 7.1.2.2]
  ATP6V0D1 (136295816): V-type H+-transporting ATPase subunit d [K02146]
  ATP6V0D2 (136301685): V-type H+-transporting ATPase subunit d [K02146]
  ATP6V1B1 (136290815): V-type H+-transporting ATPase subunit B [K02147]
  ATP6V1B2 (136302722): V-type H+-transporting ATPase subunit B [K02147]
  ATP6V1C1 (136286271): V-type H+-transporting ATPase subunit C [K02148]
  ATP6V1C2 (136287316): V-type H+-transporting ATPase subunit C [K02148]
  ATP6V1D (136292492): V-type H+-transporting ATPase subunit D [K02149]
  ATP6V1E1 (136289955): V-type H+-transporting ATPase subunit E [K02150]
  ATP6V1G3 (136294916): V-type H+-transporting ATPase subunit G [K02152]
  ATP6V1G1 (136299405): V-type H+-transporting ATPase subunit G [K02152]
  ATP6V0E2 (136293939): V-type H+-transporting ATPase subunit e [K02153]
  ATP6V0E1 (136297425): V-type H+-transporting ATPase subunit e [K02153]
  ATP6V0A4 (136290274): V-type H+-transporting ATPase subunit a [K02154]
  TCIRG1 (136291937): V-type H+-transporting ATPase subunit a [K02154]
  ATP6V0A2 (136298831): V-type H+-transporting ATPase subunit a [K02154]
  ATP6V0A1 (136301995): V-type H+-transporting ATPase subunit a [K02154]
  ATP6V0C (136297927): V-type H+-transporting ATPase 16kDa proteolipid subunit [K02155]
  COX17 (136285854): cytochrome c oxidase assembly protein subunit 17 [K02260]
  COX4I1 (136304557): cytochrome c oxidase subunit 4 [K02263]
  COX5B (136302674): cytochrome c oxidase subunit 5b [K02265]
  COX6A1 (136298619): cytochrome c oxidase subunit 6a [K02266]
  COX6B1 (136305441): cytochrome c oxidase subunit 6b [K02267]
  COX6C (136286420): cytochrome c oxidase subunit 6c [K02268]
  COX7A2 (136287191): cytochrome c oxidase subunit 7a [K02270]
  COX7B (136300322): cytochrome c oxidase subunit 7b [K02271]
  NDST1 (136297292): heparan sulfate N-deacetylase/N-sulfotransferase NDST1 [K02576; EC 3.5.1.-, 2.8.2.8]
  NDST2 (136294050): heparan sulfate N-deacetylase/N-sulfotransferase NDST2 [K02577; EC 3.5.1.-, 2.8.2.8]
  136290447: heparan sulfate N-deacetylase/N-sulfotransferase NDST3 [K02578; EC 3.5.1.-, 2.8.2.8]
  NDST4 (136290445): heparan sulfate N-deacetylase/N-sulfotransferase NDST4 [K02579; EC 3.5.1.-, 2.8.2.8]
  SLC33A1 (136295205): MFS transporter, PAT family, solute carrier family 33 (acetyl-CoA transportor), member 1 [K03372; EC 2.3.1.-]
  ATP6V0B (136294682): V-type H+-transporting ATPase 21kDa proteolipid subunit [K03661]
  ST3GAL6 (136284799): N-acetyllactosaminide alpha-2,3-sialyltransferase (sialyltransferase 10) [K03792; EC 2.4.3.6]
  NDUFS4 (136288237): NADH dehydrogenase (ubiquinone) Fe-S protein 4 [K03937]
  NDUFS5 (136301538): NADH dehydrogenase (ubiquinone) Fe-S protein 5 [K03938]
  NDUFS6 (136290629): NADH dehydrogenase (ubiquinone) Fe-S protein 6 [K03939]
  NDUFV3 (136285652): NADH dehydrogenase (ubiquinone) flavoprotein 3 [K03944]
  NDUFA1 (136288616): NADH dehydrogenase (ubiquinone) 1 alpha subcomplex subunit 1 [K03945]
  NDUFA2 (136297157): NADH dehydrogenase (ubiquinone) 1 alpha subcomplex subunit 2 [K03946]
  NDUFA5 (136289321): NADH dehydrogenase (ubiquinone) 1 alpha subcomplex subunit 5 [K03949]
  NDUFA6 (136289619): NADH dehydrogenase (ubiquinone) 1 alpha subcomplex subunit 6 [K03950]
  NDUFA8 (136299613): NADH dehydrogenase (ubiquinone) 1 alpha subcomplex subunit 8 [K03952]
  NDUFA9 (136289659): NADH dehydrogenase (ubiquinone) 1 alpha subcomplex subunit 9 [K03953]
  NDUFAB1 (136298078): NADH dehydrogenase (ubiquinone) 1 alpha/beta subcomplex 1, acyl-carrier protein [K03955]
  NDUFB2 (136289743): NADH dehydrogenase (ubiquinone) 1 beta subcomplex subunit 2 [K03958]
  NDUFB3 (136293202): NADH dehydrogenase (ubiquinone) 1 beta subcomplex subunit 3 [K03959]
  NDUFB5 (136295168): NADH dehydrogenase (ubiquinone) 1 beta subcomplex subunit 5 [K03961]
  NDUFB8 (136294015): NADH dehydrogenase (ubiquinone) 1 beta subcomplex subunit 8 [K03964]
  NDUFB9 (136300838): NADH dehydrogenase (ubiquinone) 1 beta subcomplex subunit 9 [K03965]
  NDUFB10 (136297722): NADH dehydrogenase (ubiquinone) 1 beta subcomplex subunit 10 [K03966]
  PIGK (136294657): GPI-anchor transamidase subunit K [K05290]
  PIGS (136300018): GPI-anchor transamidase subunit S [K05291]
  PIGT (136298139): GPI-anchor transamidase subunit T [K05292]
  PIGU (136298300): GPI-anchor transamidase subunit U [K05293]
  CYCS (136296446): cytochrome c [K08738]
  B4GALNT4 (136291997): beta-1,4-N-acetylgalactosaminyltransferase 4 [K09657; EC 2.4.1.244]
  CHST8 (136296071): carbohydrate 4-sulfotransferase 8 [K09672; EC 2.8.2.-]
  CHST10 (136285433): carbohydrate 3-sulfotransferase 10 [K09674; EC 2.8.2.-]
  B3GAT2 (136287206): galactosylgalactosylxylosylprotein 3-beta-glucuronosyltransferase 2 [K10157; EC 2.4.1.135]
  NDUFA12 (136289509): NADH dehydrogenase (ubiquinone) 1 alpha subcomplex subunit 12 [K11352]
  136305050: 6-phosphofructo-2-kinase/fructose-2, 6-bisphosphatase isoform X1 [K19028; EC 2.7.1.105, 3.1.3.46]
  PFKFB2 (136301032): 6-phosphofructo-2-kinase / fructose-2,6-biphosphatase 2 [K19029; EC 2.7.1.105, 3.1.3.46]
  136296199: 6-phosphofructo-2-kinase / fructose-2,6-biphosphatase 4 [K19030; EC 2.7.1.105, 3.1.3.46]

## Modules complete in this genome
  Steroid hormone biosynthesis, cholesterol => pregnenolone => progesterone (M00107)
  GABA (gamma-Aminobutyrate) shunt (M00027)
  Thyroid hormone biosynthesis, tyrosine => triiodothyronine/thyroxine (M00043)
  C10-C20 isoprenoid biosynthesis, non-plant eukaryotes (M00367)
  Ubiquinone biosynthesis, eukaryotes, 4-hydroxybenzoate + polyprenyl-PP => ubiquinone (M00128)
  Pyrimidine degradation, uracil => beta-alanine, thymine => 3-aminoisobutanoate (M00046)
  Adenine ribonucleotide biosynthesis, IMP => ADP,ATP (M00049)
  Inositol phosphate metabolism, PI=> PIP2 => Ins(1,4,5)P3 => Ins(1,3,4,5)P4 (M00130)
  Inositol phosphate metabolism, Ins(1,3,4)P3 => phytate (M00132)
  Polyamine biosynthesis, arginine => ornithine => putrescine (M00134)
  Lysine degradation, lysine => saccharopine => acetoacetyl-CoA (M00032)
  Leucine degradation, leucine => acetoacetate + acetyl-CoA (M00036)
  beta-Oxidation, acyl-CoA synthesis (M00086)
  Lactosylceramide biosynthesis (M00066)
  Glycosaminoglycan biosynthesis, chondroitin sulfate backbone (M00058)
  Glycosaminoglycan biosynthesis, heparan sulfate backbone (M00059)
  Melatonin biosynthesis, animals, tryptophan => serotonin => melatonin (M00037)
  Tryptophan metabolism, tryptophan => kynurenine => 2-aminomuconate (M00038)
  Catecholamine biosynthesis, tyrosine => dopamine => noradrenaline => adrenaline (M00042)
  Creatine pathway (M00047)
  NADH dehydrogenase (ubiquinone) Fe-S protein/flavoprotein complex, mitochondria (M00143)
  Succinate dehydrogenase (ubiquinone) (M00148)
  Citrate cycle, first carbon oxidation, oxaloacetate => 2-oxoglutarate (M00010)
  Citrate cycle, second carbon oxidation, 2-oxoglutarate => oxaloacetate (M00011)
  Glycolysis, core module involving three-carbon compounds (M00002)
  Gluconeogenesis, oxaloacetate => fructose-6P (M00003)
  PRPP biosynthesis, ribose-5P => PRPP (M00005)
  Pentose phosphate pathway, oxidative phase, glucose-6P => ribulose-5P (M00006)
  Glycolysis (Embden-Meyerhof pathway), glucose => pyruvate (M00001)
  Glutathione biosynthesis, glutamate => glutathione (M00118)
  Fatty acid elongation in endoplasmic reticulum (M00415)
  Pentose phosphate pathway, non-oxidative phase, fructose-6P => ribose-5P (M00007)
  Citrate cycle (TCA cycle, Krebs cycle) (M00009)
  Proline biosynthesis, glutamate => proline (M00015)
  Acylglycerol degradation (M00098)
  Sphingosine biosynthesis (M00099)
  Sphingosine degradation (M00100)
  UDP-Glc biosynthesis, Glc => UDP-Glc (M00549)
  Betaine biosynthesis, choline => betaine (M00555)
  UDP-Gal biosynthesis, Gal => UDP-Gal (M00554)
  Sulfoglycolipids biosynthesis, ceramide/1-alkyl-2-acylglycerol => sulfatide/seminolipid (M00067)
  Glycosphingolipid biosynthesis, lacto-series, LacCer => Lc4Cer (M00070)
  Glycosphingolipid biosynthesis, neolacto-series, LacCer => nLc4Cer (M00071)
  N-glycosylation by oligosaccharyltransferase (M00072)
  N-glycan biosynthesis, complex type (M00075)
  Dermatan sulfate degradation (M00076)
  Chondroitin sulfate degradation (M00077)
  V-type ATPase, eukaryotes (M00160)
  Heparan sulfate degradation (M00078)
  Keratan sulfate degradation (M00079)
  Fatty acid biosynthesis, initiation (M00082)
  Fatty acid biosynthesis, elongation (M00083)
  Pyruvate oxidation, pyruvate => acetyl-CoA (M00307)
  beta-Oxidation (M00087)
  Triacylglycerol biosynthesis (M00089)
  Phosphatidylcholine (PC) biosynthesis, choline => PC (M00090)
  Phosphatidylethanolamine (PE) biosynthesis, ethanolamine => PE (M00092)
  Ceramide biosynthesis (M00094)
  beta-Oxidation, peroxisome, VLCFA (M00861)
  Heme biosynthesis, animals and fungi, glycine => heme (M00868)
  Glycogen degradation, glycogen => glucose-6P (M00855)
  Glycogen biosynthesis, glucose-1P => glycogen/starch (M00854)
  Lipoic acid biosynthesis, eukaryotes, octanoyl-ACP => dihydrolipoyl-H (M00882)
  Lipoic acid biosynthesis, animals and bacteria, octanoyl-ACP => dihydrolipoyl-H => dihydrolipoyl-E2 (M00883)
  Molybdenum cofactor biosynthesis, GTP => molybdenum cofactor (M00880)
  UDP-GlcNAc biosynthesis, eukaryotes, Fru-6P => UDP-GlcNAc (M00892)
  beta-Oxidation, peroxisome, tri/dihydroxycholestanoyl-CoA => choloyl/chenodeoxycholoyl-CoA (M00862)
  Pyrimidine deoxyribonucleotide biosynthesis, UDP => dTTP (M00938)
  CMP-Neu5Ac/Neu5Gc biosynthesis, animals, UDP-GlcNAc => CMP-Neu5Ac => CMP-Neu5Gc (M00955)
  Betaine metabolism, animals, betaine => glycine (M00974)
  NAD biosynthesis, tryptophan => quinolinate => NAD (M00912)
  GDP-L-Fuc biosynthesis, GDP-Man => GDP-L-Fuc (M01016)
  GPI-anchor remodeling (M00983)
  UDP-GlcNAc biosynthesis, GlcNAc => UDP-GlcNAc (M01003)
  GDP-Man biosynthesis, Man => GDP-Man (M01015)
  GDP-Man biosynthesis, Fru-6P => GDP-Man (M01000)
  C19-Steroid hormone biosynthesis, pregnenolone => testosterone => dihydrotestosterone (M00976)
